Organism: Bos taurus
Category: Metabolite Pathway / Metabolic
Propagated by homology from SMP0037170

Summary
A triglyceride (TG, triacylglycerol, TAG, or triacylglyceride) is an ester derived from glycerol and three fatty acids. Triglycerides are the main constituents of body fat in humans and other animals, as well as vegetable fat. They are also present in the blood to enable the bidirectional transference of adipose fat and blood glucose from the liver, and are a major component of human skin oils (Wikipedia). De novo biosynthesis of triglycerides is also known as the phosphatidic acid pathway, and it is mainly associated with the liver and adipose tissue. All membrane-localized enzymes are coloured dark green in the image. First, dihydroxyacetone phosphate (or glycerone phosphate) from glycolysis is used by the cytosolic enzyme glycerol-3-phosphate dehydrogenase [NAD(+)] to synthesize sn-glycerol 3-phosphate. Second, the mitochondrial outer membrane enzyme glycerol-3-phosphate acyltransferase esterifies an acyl-group to the sn-1 position of sn-glycerol 3-phosphate to form 1-acyl-sn-glycerol 3-phosphate (lysophosphatidic acid or LPA). The next three steps are localized to the endoplasmic reticulum membrane. The enzyme 1-acyl-sn-glycerol-3-phosphate acyltransferase converts LPA into phosphatidic acid (1,2-diacyl-sn-glycerol 3-phosphate) by esterifying an acyl-group to the sn-2 position of the glycerol backbone. Next, magnesium-dependent phosphatidate phosphatase catalyzes the conversion of phosphatidic acid into diacylglycerol. Last, the enzyme diacylglycerol O-acyltransferase synthesizes triacylglycerol from diacylglycerol and a fatty acyl-CoA.

Proteins
Glycerol-3-phosphate dehydrogenase [NAD(+)], cytoplasmic (GPD1, Q5EA88); Dihydroxyacetone phosphate acyltransferase (GNPAT, A4IF87); Lipin 1 (LPIN1, E1BPE8); Diacylglycerol O-acyltransferase 1 (DGAT1, Q8MK44); 1-acyl-sn-glycerol-3-phosphate acyltransferase alpha (AGPAT1, Q95JH2)

Metabolites
Anteisoheptadecanoyl-CoA; Coenzyme A; DG(8:0/12:0/0:0); Dihydroxyacetone phosphate; Glycerol 3-phosphate; Hydrogen Ion; LPA(8:0/0:0); Lauroyl-CoA; NAD; NADH; Octanoyl-CoA; PA(8:0/12:0); Phosphate; TG(8:0/12:0/a-17:0); Water

Reactions and transport
1. NADH + Dihydroxyacetone phosphate + Hydrogen Ion => NAD + Glycerol 3-phosphate; enzyme: Glycerol-3-phosphate dehydrogenase [NAD(+)], cytoplasmic (GPD1)
2. Octanoyl-CoA + Glycerol 3-phosphate => Coenzyme A + LPA(8:0/0:0); enzyme: Dihydroxyacetone phosphate acyltransferase (GNPAT)
3. Transport: LPA(8:0/0:0) [Mitochondrial Outer Membrane] => LPA(8:0/0:0) [Endoplasmic Reticulum Membrane]
4. LPA(8:0/0:0) + Lauroyl-CoA => Coenzyme A + PA(8:0/12:0); enzyme: 1-acyl-sn-glycerol-3-phosphate acyltransferase alpha (AGPAT1)
5. PA(8:0/12:0) + Water => DG(8:0/12:0/0:0) + Phosphate; enzyme: Lipin 1 (LPIN1)
6. Anteisoheptadecanoyl-CoA + DG(8:0/12:0/0:0) => Coenzyme A + TG(8:0/12:0/a-17:0); enzyme: Diacylglycerol O-acyltransferase 1 (DGAT1)

Linked pathways
Glycolysis via Dihydroxyacetone phosphate

References
PMID 8944226, PMID 16305752, PMID 11860120, PMID 19393038, PMID 11827942, PMID 12077321

Pathway: De Novo Triacylglycerol Biosynthesis TG(8:0/12:0/a-17:0) (SMP0110068, PW111111)